Others in Prevotella oralis HGA0225
Subsystem of AGORA2 Prevotella oralis HGA0225, a genome-scale metabolic model of Prevotella oralis HGA0225, version 2.01. It holds 3 reactions and 5 genes.
Reactions are grouped by the subsystem they have in other AGORA2 strains.

1. NADPH protein-disulfide oxidoreductase
   Nicotinamide adenine dinucleotide phosphate + Protein dithiol <-> proton + Nicotinamide adenine dinucleotide phosphate - reduced + Protein disulfide  (cytoplasm)
   Genes: HMPREF1475_RS06630
   MetaNetX MNXR7442

2. triphosphoribosyl-dephospho-CoA synthase
   ATP + Dephospho-CoA + proton <-> Adenine + 2-(5-triphosphoribosyl)-3-dephospho-CoA  (cytoplasm)
   Genes: HMPREF1475_RS07145 or WP_023984127.1

3. Peptide-methionine thioredoxin-disulfide S-oxidoreductase
   Water + Peptide-L-methionine + Oxidized thioredoxin <-> Peptide-L-methionine (R)-S-oxide + Reduced thioredoxin  (cytoplasm)
   Genes: HMPREF1475_RS10735 or HMPREF1475_RS09575
   MetaNetX MNXR85179

Genes: HMPREF1475_RS06630, HMPREF1475_RS07145, WP_023984127.1, HMPREF1475_RS10735, HMPREF1475_RS09575